Glutathione metabolism in Homo sapiens
Subsystem of Th1_Cell_SpecificModel (HelikarLab/COMO), a genome-scale metabolic model of Homo sapiens. It holds 6 reactions and 10 genes.

reaction | equation | compartment | EC | gene rule | PMID
GTHP: Glutathione Peroxidase | 2 Reduced Glutathione + Hydrogen Peroxide -> Glutathione Disulfide (Oxidized Glutathione) + 2 Water | cytoplasm | 1.11.1.9 | PRDX2 or PRDX1 or GPX2 or GPX1 or GPX4 | -
r0021: Glutathione:NAD+ Oxidoreductase | 2 Reduced Glutathione + Nicotinamide Adenine Dinucleotide <-> Glutathione Disulfide (Oxidized Glutathione) + Proton + Nicotinamide Adenine Dinucleotide - Reduced | cytoplasm | 1.8.1.7 | GSR | -
GTHPe: Glutathione Peroxidase, Extracellular | 2 Reduced Glutathione + Hydrogen Peroxide -> Glutathione Disulfide (Oxidized Glutathione) + 2 Water | extracellular | 1.11.1.9 | GPX3 or GPX6 or GPX7 or GPX2 or GPX1 | -
GTHRDt: Glutathione Transport into Mitochondria | Adenosine Triphosphate [cytoplasm] + Reduced Glutathione [cytoplasm] + Water [cytoplasm] -> Adenosine Diphosphate [cytoplasm] + Reduced Glutathione [mitochondrion] + Proton [cytoplasm] + Orthophosphate [cytoplasm] | several | - | - | -
GTHPm: Glutathione Peroxidase, Mitochondria | 2 Reduced Glutathione + Hydrogen Peroxide -> Glutathione Disulfide (Oxidized Glutathione) + 2 Water | mitochondrion | 1.11.1.9 | PRDX3 or GPX4 or GPX1 | -
r0022: Glutathione:NAD+ Oxidoreductase | 2 Reduced Glutathione + Nicotinamide Adenine Dinucleotide <-> Glutathione Disulfide (Oxidized Glutathione) + Proton + Nicotinamide Adenine Dinucleotide - Reduced | mitochondrion | 1.8.1.7 | GSR | -

Genes: PRDX2, PRDX1, GPX2, GPX1, GPX4, GPX3, GPX6, GPX7, PRDX3, GSR